Organism: Homo sapiens

Pathways:
Cardiolipin Biosynthesis CL(a-13:0/i-13:0/a-13:0/i-12:0) (SMP45603); Cardiolipin Biosynthesis CL(a-13:0/i-13:0/a-13:0/i-13:0) (SMP45604); Cardiolipin Biosynthesis CL(a-13:0/i-13:0/a-13:0/i-14:0) (SMP45605); Cardiolipin Biosynthesis CL(a-13:0/i-13:0/a-13:0/i-15:0) (SMP45606); Cardiolipin Biosynthesis CL(a-13:0/i-13:0/a-13:0/i-16:0) (SMP45607); Cardiolipin Biosynthesis CL(a-13:0/i-13:0/a-13:0/i-17:0) (SMP45608); Cardiolipin Biosynthesis CL(a-13:0/i-13:0/a-13:0/i-18:0) (SMP45609); Cardiolipin Biosynthesis CL(a-13:0/i-13:0/a-13:0/i-19:0) (SMP45610); Cardiolipin Biosynthesis CL(a-13:0/i-13:0/a-13:0/i-21:0) (SMP45611); Cardiolipin Biosynthesis CL(a-13:0/i-13:0/a-13:0/i-22:0) (SMP45612); Cardiolipin Biosynthesis CL(a-13:0/i-13:0/a-13:0/i-24:0) (SMP45613); Cardiolipin Biosynthesis CL(a-13:0/i-13:0/a-15:0/18:2(9Z,11Z)) (SMP45614); Cardiolipin Biosynthesis CL(a-13:0/i-13:0/a-15:0/a-13:0) (SMP45615); Cardiolipin Biosynthesis CL(a-13:0/i-13:0/a-15:0/a-15:0) (SMP45616); Cardiolipin Biosynthesis CL(a-13:0/i-13:0/a-15:0/a-17:0) (SMP45617); Cardiolipin Biosynthesis CL(a-13:0/i-13:0/a-15:0/a-21:0) (SMP45618); Cardiolipin Biosynthesis CL(a-13:0/i-13:0/a-15:0/a-25:0) (SMP45619); Cardiolipin Biosynthesis CL(a-13:0/i-13:0/a-15:0/i-12:0) (SMP45620); Cardiolipin Biosynthesis CL(a-13:0/i-13:0/a-15:0/i-13:0) (SMP45621); Cardiolipin Biosynthesis CL(a-13:0/i-13:0/a-15:0/i-15:0) (SMP45622); Cardiolipin Biosynthesis CL(a-13:0/i-13:0/a-15:0/i-16:0) (SMP45623); Cardiolipin Biosynthesis CL(a-13:0/i-13:0/a-15:0/i-17:0) (SMP45624); Cardiolipin Biosynthesis CL(a-13:0/i-13:0/a-15:0/i-18:0) (SMP45625); Cardiolipin Biosynthesis CL(a-13:0/i-13:0/a-15:0/i-19:0) (SMP45626); Cardiolipin Biosynthesis CL(a-13:0/i-13:0/a-15:0/i-20:0) (SMP45627); Cardiolipin Biosynthesis CL(a-13:0/i-13:0/a-15:0/i-21:0) (SMP45628); Cardiolipin Biosynthesis CL(a-13:0/i-13:0/a-15:0/i-22:0) (SMP45629); Cardiolipin Biosynthesis CL(a-13:0/i-13:0/a-15:0/i-24:0) (SMP45630); Cardiolipin Biosynthesis CL(a-13:0/i-13:0/a-17:0/18:2(9Z,11Z)) (SMP45631); Cardiolipin Biosynthesis CL(a-13:0/i-13:0/a-17:0/a-13:0) (SMP45632); Cardiolipin Biosynthesis CL(a-13:0/i-13:0/a-17:0/a-15:0) (SMP45633); Cardiolipin Biosynthesis CL(a-13:0/i-13:0/a-17:0/a-17:0) (SMP45634); Cardiolipin Biosynthesis CL(a-13:0/i-13:0/a-17:0/a-21:0) (SMP45635); Cardiolipin Biosynthesis CL(a-13:0/i-13:0/a-17:0/a-25:0) (SMP45636); Cardiolipin Biosynthesis CL(a-13:0/i-13:0/a-17:0/i-12:0) (SMP45637); Cardiolipin Biosynthesis CL(a-13:0/i-13:0/a-17:0/i-13:0) (SMP45638); Cardiolipin Biosynthesis CL(a-13:0/i-13:0/a-17:0/i-14:0) (SMP45639); Cardiolipin Biosynthesis CL(a-13:0/i-13:0/a-17:0/i-15:0) (SMP45640); Cardiolipin Biosynthesis CL(a-13:0/i-13:0/a-17:0/i-16:0) (SMP45641); Cardiolipin Biosynthesis CL(a-13:0/i-13:0/a-17:0/i-17:0) (SMP45642); Cardiolipin Biosynthesis CL(a-13:0/i-13:0/a-17:0/i-18:0) (SMP45643); Cardiolipin Biosynthesis CL(a-13:0/i-13:0/a-17:0/i-19:0) (SMP45644); Cardiolipin Biosynthesis CL(a-13:0/i-13:0/a-17:0/i-20:0) (SMP45645); Cardiolipin Biosynthesis CL(a-13:0/i-13:0/a-17:0/i-21:0) (SMP45646); Cardiolipin Biosynthesis CL(a-13:0/i-13:0/a-17:0/i-22:0) (SMP45647); Cardiolipin Biosynthesis CL(a-13:0/i-13:0/a-17:0/i-24:0) (SMP45648); Cardiolipin Biosynthesis CL(a-13:0/i-13:0/a-21:0/18:2(9Z,11Z)) (SMP45649); Cardiolipin Biosynthesis CL(a-13:0/i-13:0/a-21:0/a-13:0) (SMP45650); Cardiolipin Biosynthesis CL(a-13:0/i-13:0/a-21:0/a-15:0) (SMP45651); Cardiolipin Biosynthesis CL(a-13:0/i-13:0/a-21:0/a-17:0) (SMP45652); Cardiolipin Biosynthesis CL(a-13:0/i-13:0/a-21:0/a-21:0) (SMP45653); Cardiolipin Biosynthesis CL(a-13:0/i-13:0/a-21:0/a-25:0) (SMP45654); Cardiolipin Biosynthesis CL(a-13:0/i-13:0/a-21:0/i-12:0) (SMP45655); Cardiolipin Biosynthesis CL(a-13:0/i-13:0/a-21:0/i-13:0) (SMP45656); Cardiolipin Biosynthesis CL(a-13:0/i-13:0/a-21:0/i-14:0) (SMP45657); Cardiolipin Biosynthesis CL(a-13:0/i-13:0/a-21:0/i-15:0) (SMP45658); Cardiolipin Biosynthesis CL(a-13:0/i-13:0/a-21:0/i-16:0) (SMP45659); Cardiolipin Biosynthesis CL(a-13:0/i-13:0/a-21:0/i-17:0) (SMP45660); Cardiolipin Biosynthesis CL(a-13:0/i-13:0/a-21:0/i-18:0) (SMP45661); Cardiolipin Biosynthesis CL(a-13:0/i-13:0/a-21:0/i-19:0) (SMP45662); Cardiolipin Biosynthesis CL(a-13:0/i-13:0/a-21:0/i-20:0) (SMP45663); Cardiolipin Biosynthesis CL(a-13:0/i-13:0/a-21:0/i-21:0) (SMP45664); Cardiolipin Biosynthesis CL(a-13:0/i-13:0/a-21:0/i-22:0) (SMP45665); Cardiolipin Biosynthesis CL(a-13:0/i-13:0/a-21:0/i-24:0) (SMP45666); Cardiolipin Biosynthesis CL(a-13:0/i-13:0/a-25:0/18:2(9Z,11Z)) (SMP45667); Cardiolipin Biosynthesis CL(a-13:0/i-13:0/a-25:0/a-13:0) (SMP45668); Cardiolipin Biosynthesis CL(a-13:0/i-13:0/a-25:0/a-15:0) (SMP45669); Cardiolipin Biosynthesis CL(a-13:0/i-13:0/a-25:0/a-17:0) (SMP45670); Cardiolipin Biosynthesis CL(a-13:0/i-13:0/a-25:0/a-21:0) (SMP45671); Cardiolipin Biosynthesis CL(a-13:0/i-13:0/a-25:0/a-25:0) (SMP45672); Cardiolipin Biosynthesis CL(a-13:0/i-13:0/a-25:0/i-12:0) (SMP45673); Cardiolipin Biosynthesis CL(a-13:0/i-13:0/a-25:0/i-13:0) (SMP45674); Cardiolipin Biosynthesis CL(a-13:0/i-13:0/a-25:0/i-14:0) (SMP45675); Cardiolipin Biosynthesis CL(a-13:0/i-13:0/a-25:0/i-15:0) (SMP45676); Cardiolipin Biosynthesis CL(a-13:0/i-13:0/a-25:0/i-16:0) (SMP45677); Cardiolipin Biosynthesis CL(a-13:0/i-13:0/a-25:0/i-17:0) (SMP45678); Cardiolipin Biosynthesis CL(a-13:0/i-13:0/a-25:0/i-18:0) (SMP45679); Cardiolipin Biosynthesis CL(a-13:0/i-13:0/a-25:0/i-19:0) (SMP45680); Cardiolipin Biosynthesis CL(a-13:0/i-13:0/a-25:0/i-20:0) (SMP45681); Cardiolipin Biosynthesis CL(a-13:0/i-13:0/a-25:0/i-21:0) (SMP45682); Cardiolipin Biosynthesis CL(a-13:0/i-13:0/a-25:0/i-22:0) (SMP45683); Cardiolipin Biosynthesis CL(a-13:0/i-13:0/a-25:0/i-24:0) (SMP45684); Cardiolipin Biosynthesis CL(a-13:0/i-13:0/i-12:0/18:2(9Z,11Z)) (SMP45685); Cardiolipin Biosynthesis CL(a-13:0/i-13:0/i-12:0/a-13:0) (SMP45686); Cardiolipin Biosynthesis CL(a-13:0/i-13:0/i-12:0/a-15:0) (SMP45687); Cardiolipin Biosynthesis CL(a-13:0/i-13:0/i-12:0/a-17:0) (SMP45688); Cardiolipin Biosynthesis CL(a-13:0/i-13:0/i-12:0/a-21:0) (SMP45689); Cardiolipin Biosynthesis CL(a-13:0/i-13:0/i-12:0/a-25:0) (SMP45690); Cardiolipin Biosynthesis CL(a-13:0/i-13:0/i-12:0/i-12:0) (SMP45691); Cardiolipin Biosynthesis CL(a-13:0/i-13:0/i-12:0/i-13:0) (SMP45692); Cardiolipin Biosynthesis CL(a-13:0/i-13:0/i-12:0/i-14:0) (SMP45693); Cardiolipin Biosynthesis CL(a-13:0/i-13:0/i-12:0/i-15:0) (SMP45694); Cardiolipin Biosynthesis CL(a-13:0/i-13:0/i-12:0/i-16:0) (SMP45695); Cardiolipin Biosynthesis CL(a-13:0/i-13:0/i-12:0/i-17:0) (SMP45696); Cardiolipin Biosynthesis CL(a-13:0/i-13:0/i-12:0/i-18:0) (SMP45697); Cardiolipin Biosynthesis CL(a-13:0/i-13:0/i-12:0/i-19:0) (SMP45698); Cardiolipin Biosynthesis CL(a-13:0/i-13:0/i-12:0/i-20:0) (SMP45699); Cardiolipin Biosynthesis CL(a-13:0/i-13:0/i-12:0/i-21:0) (SMP45700); Cardiolipin Biosynthesis CL(a-13:0/i-13:0/i-12:0/i-22:0) (SMP45701); Cardiolipin Biosynthesis CL(a-13:0/i-13:0/i-13:0/18:2(9Z,11Z)) (SMP45702); Cardiolipin Biosynthesis CL(a-13:0/i-13:0/i-13:0/a-13:0) (SMP45703); Cardiolipin Biosynthesis CL(a-13:0/i-13:0/i-13:0/a-15:0) (SMP45704); Cardiolipin Biosynthesis CL(a-13:0/i-13:0/i-13:0/a-17:0) (SMP45705); Cardiolipin Biosynthesis CL(a-13:0/i-13:0/i-13:0/a-21:0) (SMP45706); Cardiolipin Biosynthesis CL(a-13:0/i-13:0/i-13:0/a-25:0) (SMP45707); Cardiolipin Biosynthesis CL(a-13:0/i-13:0/i-13:0/i-12:0) (SMP45708); Cardiolipin Biosynthesis CL(a-13:0/i-13:0/i-13:0/i-13:0) (SMP45709); Cardiolipin Biosynthesis CL(a-13:0/i-13:0/i-13:0/i-14:0) (SMP45710); Cardiolipin Biosynthesis CL(a-13:0/i-13:0/i-13:0/i-15:0) (SMP45711); Cardiolipin Biosynthesis CL(a-13:0/i-13:0/i-13:0/i-16:0) (SMP45712); Cardiolipin Biosynthesis CL(a-13:0/i-13:0/i-13:0/i-17:0) (SMP45713); Cardiolipin Biosynthesis CL(a-13:0/i-13:0/i-13:0/i-18:0) (SMP45714); Cardiolipin Biosynthesis CL(a-13:0/i-13:0/i-13:0/i-19:0) (SMP45715); Cardiolipin Biosynthesis CL(a-13:0/i-13:0/i-13:0/i-20:0) (SMP45716); Cardiolipin Biosynthesis CL(a-13:0/i-13:0/i-13:0/i-21:0) (SMP45717); Cardiolipin Biosynthesis CL(a-13:0/i-13:0/i-13:0/i-22:0) (SMP45718); Cardiolipin Biosynthesis CL(a-13:0/i-13:0/i-13:0/i-24:0) (SMP45719); Cardiolipin Biosynthesis CL(a-13:0/i-13:0/i-14:0/18:2(9Z,11Z)) (SMP45720); Cardiolipin Biosynthesis CL(a-13:0/i-13:0/i-14:0/a-13:0) (SMP45721); Cardiolipin Biosynthesis CL(a-13:0/i-13:0/i-14:0/a-15:0) (SMP45722); Cardiolipin Biosynthesis CL(a-13:0/i-13:0/i-14:0/a-17:0) (SMP45723); Cardiolipin Biosynthesis CL(a-13:0/i-13:0/i-14:0/a-21:0) (SMP45724); Cardiolipin Biosynthesis CL(a-13:0/i-13:0/i-14:0/a-25:0) (SMP45725); Cardiolipin Biosynthesis CL(a-13:0/i-13:0/i-14:0/i-12:0) (SMP45726); Cardiolipin Biosynthesis CL(a-13:0/i-13:0/i-14:0/i-13:0) (SMP45727); Cardiolipin Biosynthesis CL(a-13:0/i-13:0/i-14:0/i-14:0) (SMP45728); Cardiolipin Biosynthesis CL(a-13:0/i-13:0/i-14:0/i-15:0) (SMP45729); Cardiolipin Biosynthesis CL(a-13:0/i-13:0/i-14:0/i-16:0) (SMP45730); Cardiolipin Biosynthesis CL(a-13:0/i-13:0/i-14:0/i-17:0) (SMP45731); Cardiolipin Biosynthesis CL(a-13:0/i-13:0/i-14:0/i-18:0) (SMP45732); Cardiolipin Biosynthesis CL(a-13:0/i-13:0/i-14:0/i-19:0) (SMP45733); Cardiolipin Biosynthesis CL(a-13:0/i-13:0/i-14:0/i-20:0) (SMP45734); Cardiolipin Biosynthesis CL(a-13:0/i-13:0/i-14:0/i-21:0) (SMP45735); Cardiolipin Biosynthesis CL(a-13:0/i-13:0/i-14:0/i-22:0) (SMP45736); Cardiolipin Biosynthesis CL(a-13:0/i-13:0/i-14:0/i-24:0) (SMP45737); Cardiolipin Biosynthesis CL(a-13:0/i-13:0/i-15:0/18:2(9Z,11Z)) (SMP45738); Cardiolipin Biosynthesis CL(a-13:0/i-13:0/i-15:0/a-13:0) (SMP45739); Cardiolipin Biosynthesis CL(a-13:0/i-13:0/i-15:0/a-15:0) (SMP45740); Cardiolipin Biosynthesis CL(a-13:0/i-13:0/i-15:0/a-17:0) (SMP45741); Cardiolipin Biosynthesis CL(a-13:0/i-13:0/i-15:0/a-21:0) (SMP45742); Cardiolipin Biosynthesis CL(a-13:0/i-13:0/i-15:0/a-25:0) (SMP45743); Cardiolipin Biosynthesis CL(a-13:0/i-13:0/i-15:0/i-12:0) (SMP45744); Cardiolipin Biosynthesis CL(a-13:0/i-13:0/i-15:0/i-13:0) (SMP45745); Cardiolipin Biosynthesis CL(a-13:0/i-13:0/i-15:0/i-14:0) (SMP45746); Cardiolipin Biosynthesis CL(a-13:0/i-13:0/i-15:0/i-15:0) (SMP45747); Cardiolipin Biosynthesis CL(a-13:0/i-13:0/i-15:0/i-16:0) (SMP45748); Cardiolipin Biosynthesis CL(a-13:0/i-13:0/i-15:0/i-17:0) (SMP45749); Cardiolipin Biosynthesis CL(a-13:0/i-13:0/i-15:0/i-18:0) (SMP45750); Cardiolipin Biosynthesis CL(a-13:0/i-13:0/i-15:0/i-19:0) (SMP45751); Cardiolipin Biosynthesis CL(a-13:0/i-13:0/i-15:0/i-20:0) (SMP45752); Cardiolipin Biosynthesis CL(a-13:0/i-13:0/i-15:0/i-21:0) (SMP45753); Cardiolipin Biosynthesis CL(a-13:0/i-13:0/i-15:0/i-22:0) (SMP45754); Cardiolipin Biosynthesis CL(a-13:0/i-13:0/i-15:0/i-24:0) (SMP45755); Cardiolipin Biosynthesis CL(a-13:0/i-13:0/i-16:0/18:2(9Z,11Z)) (SMP45756); Cardiolipin Biosynthesis CL(a-13:0/i-13:0/i-16:0/a-13:0) (SMP45757); Cardiolipin Biosynthesis CL(a-13:0/i-13:0/i-16:0/a-15:0) (SMP45758); Cardiolipin Biosynthesis CL(a-13:0/i-13:0/i-16:0/a-17:0) (SMP45759); Cardiolipin Biosynthesis CL(a-13:0/i-13:0/i-16:0/a-21:0) (SMP45760); Cardiolipin Biosynthesis CL(a-13:0/i-13:0/i-16:0/a-25:0) (SMP45761); Cardiolipin Biosynthesis CL(a-13:0/i-13:0/i-16:0/i-12:0) (SMP45762); Cardiolipin Biosynthesis CL(a-13:0/i-13:0/i-16:0/i-13:0) (SMP45763); Cardiolipin Biosynthesis CL(a-13:0/i-13:0/i-16:0/i-14:0) (SMP45764); Cardiolipin Biosynthesis CL(a-13:0/i-13:0/i-16:0/i-15:0) (SMP45765); Cardiolipin Biosynthesis CL(a-13:0/i-13:0/i-16:0/i-16:0) (SMP45766); Cardiolipin Biosynthesis CL(a-13:0/i-13:0/i-16:0/i-17:0) (SMP45767); Cardiolipin Biosynthesis CL(a-13:0/i-13:0/i-16:0/i-18:0) (SMP45768); Cardiolipin Biosynthesis CL(a-13:0/i-13:0/i-16:0/i-19:0) (SMP45769); Cardiolipin Biosynthesis CL(a-13:0/i-13:0/i-16:0/i-20:0) (SMP45770); Cardiolipin Biosynthesis CL(a-13:0/i-13:0/i-16:0/i-21:0) (SMP45771); Cardiolipin Biosynthesis CL(a-13:0/i-13:0/i-16:0/i-22:0) (SMP45772); Cardiolipin Biosynthesis CL(a-13:0/i-13:0/i-16:0/i-24:0) (SMP45773); Cardiolipin Biosynthesis CL(a-13:0/i-13:0/i-17:0/18:2(9Z,11Z)) (SMP45774); Cardiolipin Biosynthesis CL(a-13:0/i-13:0/i-17:0/a-13:0) (SMP45775); Cardiolipin Biosynthesis CL(a-13:0/i-13:0/i-17:0/a-17:0) (SMP45776); Cardiolipin Biosynthesis CL(a-13:0/i-13:0/i-17:0/a-21:0) (SMP45777); Cardiolipin Biosynthesis CL(a-13:0/i-13:0/i-17:0/a-25:0) (SMP45778); Cardiolipin Biosynthesis CL(a-13:0/i-13:0/i-17:0/i-12:0) (SMP45779); Cardiolipin Biosynthesis CL(a-13:0/i-13:0/i-17:0/i-13:0) (SMP45780); Cardiolipin Biosynthesis CL(a-13:0/i-13:0/i-17:0/i-14:0) (SMP45781); Cardiolipin Biosynthesis CL(a-13:0/i-13:0/i-17:0/i-15:0) (SMP45782); Cardiolipin Biosynthesis CL(a-13:0/i-13:0/i-17:0/i-16:0) (SMP45783); Cardiolipin Biosynthesis CL(a-13:0/i-13:0/i-17:0/i-17:0) (SMP45784); Cardiolipin Biosynthesis CL(a-13:0/i-13:0/i-17:0/i-18:0) (SMP45785); Cardiolipin Biosynthesis CL(a-13:0/i-13:0/i-17:0/i-19:0) (SMP45786); Cardiolipin Biosynthesis CL(a-13:0/i-13:0/i-17:0/i-20:0) (SMP45787); Cardiolipin Biosynthesis CL(a-13:0/i-13:0/i-17:0/i-21:0) (SMP45788); Cardiolipin Biosynthesis CL(a-13:0/i-13:0/i-17:0/i-22:0) (SMP45789); Cardiolipin Biosynthesis CL(a-13:0/i-13:0/i-17:0/i-24:0) (SMP45790); Cardiolipin Biosynthesis CL(a-13:0/i-13:0/i-18:0/18:2(9Z,11Z)) (SMP45791); Cardiolipin Biosynthesis CL(a-13:0/i-13:0/i-18:0/a-13:0) (SMP45792); Cardiolipin Biosynthesis CL(a-13:0/i-13:0/i-18:0/a-15:0) (SMP45793); Cardiolipin Biosynthesis CL(a-13:0/i-13:0/i-18:0/a-17:0) (SMP45794); Cardiolipin Biosynthesis CL(a-13:0/i-13:0/i-18:0/a-21:0) (SMP45795); Cardiolipin Biosynthesis CL(a-13:0/i-13:0/i-18:0/a-25:0) (SMP45796); Cardiolipin Biosynthesis CL(a-13:0/i-13:0/i-18:0/i-12:0) (SMP45797); Cardiolipin Biosynthesis CL(a-13:0/i-13:0/i-18:0/i-13:0) (SMP45798); Cardiolipin Biosynthesis CL(a-13:0/i-13:0/i-18:0/i-14:0) (SMP45799); Cardiolipin Biosynthesis CL(a-13:0/i-13:0/i-18:0/i-15:0) (SMP45800); Cardiolipin Biosynthesis CL(a-13:0/i-13:0/i-18:0/i-16:0) (SMP45801); Cardiolipin Biosynthesis CL(a-13:0/i-13:0/i-18:0/i-17:0) (SMP45802); Cardiolipin Biosynthesis CL(a-13:0/i-13:0/i-18:0/i-18:0) (SMP45803); Cardiolipin Biosynthesis CL(a-13:0/i-13:0/i-18:0/i-19:0) (SMP45804); Cardiolipin Biosynthesis CL(a-13:0/i-13:0/i-18:0/i-20:0) (SMP45805); Cardiolipin Biosynthesis CL(a-13:0/i-13:0/i-18:0/i-21:0) (SMP45806); Cardiolipin Biosynthesis CL(a-13:0/i-13:0/i-18:0/i-22:0) (SMP45807); Cardiolipin Biosynthesis CL(a-13:0/i-13:0/i-18:0/i-24:0) (SMP45808); Cardiolipin Biosynthesis CL(a-13:0/i-13:0/i-19:0/18:2(9Z,11Z)) (SMP45809); Cardiolipin Biosynthesis CL(a-13:0/i-13:0/i-19:0/a-13:0) (SMP45810); Cardiolipin Biosynthesis CL(a-13:0/i-13:0/i-19:0/a-15:0) (SMP45811); Cardiolipin Biosynthesis CL(a-13:0/i-13:0/i-19:0/a-17:0) (SMP45812); Cardiolipin Biosynthesis CL(a-13:0/i-13:0/i-19:0/a-21:0) (SMP45813); Cardiolipin Biosynthesis CL(a-13:0/i-13:0/i-19:0/a-25:0) (SMP45814); Cardiolipin Biosynthesis CL(a-13:0/i-13:0/i-19:0/i-12:0) (SMP45815); Cardiolipin Biosynthesis CL(a-13:0/i-13:0/i-19:0/i-13:0) (SMP45816); Cardiolipin Biosynthesis CL(a-13:0/i-13:0/i-19:0/i-14:0) (SMP45817); Cardiolipin Biosynthesis CL(a-13:0/i-13:0/i-19:0/i-15:0) (SMP45818); Cardiolipin Biosynthesis CL(a-13:0/i-13:0/i-19:0/i-16:0) (SMP45819); Cardiolipin Biosynthesis CL(a-13:0/i-13:0/i-19:0/i-17:0) (SMP45820); Cardiolipin Biosynthesis CL(a-13:0/i-13:0/i-19:0/i-18:0) (SMP45821); Cardiolipin Biosynthesis CL(a-13:0/i-13:0/i-19:0/i-19:0) (SMP45822); Cardiolipin Biosynthesis CL(a-13:0/i-13:0/i-19:0/i-20:0) (SMP45823); Cardiolipin Biosynthesis CL(a-13:0/i-13:0/i-19:0/i-21:0) (SMP45824); Cardiolipin Biosynthesis CL(a-13:0/i-13:0/i-19:0/i-22:0) (SMP45825); Cardiolipin Biosynthesis CL(a-13:0/i-13:0/i-19:0/i-24:0) (SMP45826); Cardiolipin Biosynthesis CL(a-13:0/i-13:0/i-20:0/18:2(9Z,11Z)) (SMP45827); Cardiolipin Biosynthesis CL(a-13:0/i-13:0/i-20:0/a-13:0) (SMP45828); Cardiolipin Biosynthesis CL(a-13:0/i-13:0/i-20:0/a-15:0) (SMP45829); Cardiolipin Biosynthesis CL(a-13:0/i-13:0/i-20:0/a-17:0) (SMP45830); Cardiolipin Biosynthesis CL(a-13:0/i-13:0/i-20:0/a-21:0) (SMP45831); Cardiolipin Biosynthesis CL(a-13:0/i-13:0/i-20:0/a-25:0) (SMP45832); Cardiolipin Biosynthesis CL(a-13:0/i-13:0/i-20:0/i-12:0) (SMP45833); Cardiolipin Biosynthesis CL(a-13:0/i-13:0/i-20:0/i-13:0) (SMP45834); Cardiolipin Biosynthesis CL(a-13:0/i-13:0/i-20:0/i-14:0) (SMP45835); Cardiolipin Biosynthesis CL(a-13:0/i-13:0/i-20:0/i-15:0) (SMP45836); Cardiolipin Biosynthesis CL(a-13:0/i-13:0/i-20:0/i-16:0) (SMP45837); Cardiolipin Biosynthesis CL(a-13:0/i-13:0/i-20:0/i-17:0) (SMP45838); Cardiolipin Biosynthesis CL(a-13:0/i-13:0/i-20:0/i-18:0) (SMP45839); Cardiolipin Biosynthesis CL(a-13:0/i-13:0/i-20:0/i-19:0) (SMP45840); Cardiolipin Biosynthesis CL(a-13:0/i-13:0/i-20:0/i-20:0) (SMP45841); Cardiolipin Biosynthesis CL(a-13:0/i-13:0/i-20:0/i-21:0) (SMP45842); Cardiolipin Biosynthesis CL(a-13:0/i-13:0/i-20:0/i-22:0) (SMP45843); Cardiolipin Biosynthesis CL(a-13:0/i-13:0/i-20:0/i-24:0) (SMP45844); Cardiolipin Biosynthesis CL(a-13:0/i-13:0/i-21:0/18:2(9Z,11Z)) (SMP45845); Cardiolipin Biosynthesis CL(a-13:0/i-13:0/i-21:0/a-13:0) (SMP45846); Cardiolipin Biosynthesis CL(a-13:0/i-13:0/i-21:0/a-15:0) (SMP45847); Cardiolipin Biosynthesis CL(a-13:0/i-13:0/i-21:0/a-17:0) (SMP45848); Cardiolipin Biosynthesis CL(a-13:0/i-13:0/i-21:0/a-21:0) (SMP45849); Cardiolipin Biosynthesis CL(a-13:0/i-13:0/i-21:0/a-25:0) (SMP45850); Cardiolipin Biosynthesis CL(a-13:0/i-13:0/i-21:0/i-12:0) (SMP45851); Cardiolipin Biosynthesis CL(a-13:0/i-13:0/i-21:0/i-13:0) (SMP45852); Cardiolipin Biosynthesis CL(a-13:0/i-13:0/i-21:0/i-14:0) (SMP45853); Cardiolipin Biosynthesis CL(a-13:0/i-13:0/i-21:0/i-15:0) (SMP45854); Cardiolipin Biosynthesis CL(a-13:0/i-13:0/i-21:0/i-16:0) (SMP45855); Cardiolipin Biosynthesis CL(a-13:0/i-13:0/i-21:0/i-17:0) (SMP45856); Cardiolipin Biosynthesis CL(a-13:0/i-13:0/i-21:0/i-18:0) (SMP45857); Cardiolipin Biosynthesis CL(a-13:0/i-13:0/i-21:0/i-19:0) (SMP45858); Cardiolipin Biosynthesis CL(a-13:0/i-13:0/i-21:0/i-20:0) (SMP45859); Cardiolipin Biosynthesis CL(a-13:0/i-13:0/i-21:0/i-21:0) (SMP45860); Cardiolipin Biosynthesis CL(a-13:0/i-13:0/i-21:0/i-22:0) (SMP45861); Cardiolipin Biosynthesis CL(a-13:0/i-13:0/i-21:0/i-24:0) (SMP45862); Cardiolipin Biosynthesis CL(a-13:0/i-13:0/i-22:0/18:2(9Z,11Z)) (SMP45863); Cardiolipin Biosynthesis CL(a-13:0/i-13:0/i-22:0/a-13:0) (SMP45864); Cardiolipin Biosynthesis CL(a-13:0/i-13:0/i-22:0/a-15:0) (SMP45865); Cardiolipin Biosynthesis CL(a-13:0/i-13:0/i-22:0/a-17:0) (SMP45866); Cardiolipin Biosynthesis CL(a-13:0/i-13:0/i-22:0/a-21:0) (SMP45867); Cardiolipin Biosynthesis CL(a-13:0/i-13:0/i-22:0/a-25:0) (SMP45868); Cardiolipin Biosynthesis CL(a-13:0/i-13:0/i-22:0/i-12:0) (SMP45869); Cardiolipin Biosynthesis CL(a-13:0/i-13:0/i-22:0/i-13:0) (SMP45870); Cardiolipin Biosynthesis CL(a-13:0/i-13:0/i-22:0/i-14:0) (SMP45871); Cardiolipin Biosynthesis CL(a-13:0/i-13:0/i-22:0/i-15:0) (SMP45872); Cardiolipin Biosynthesis CL(a-13:0/i-13:0/i-22:0/i-16:0) (SMP45873); Cardiolipin Biosynthesis CL(a-13:0/i-13:0/i-22:0/i-17:0) (SMP45874); Cardiolipin Biosynthesis CL(a-13:0/i-13:0/i-22:0/i-18:0) (SMP45875); Cardiolipin Biosynthesis CL(a-13:0/i-13:0/i-22:0/i-19:0) (SMP45876); Cardiolipin Biosynthesis CL(a-13:0/i-13:0/i-22:0/i-20:0) (SMP45877); Cardiolipin Biosynthesis CL(a-13:0/i-13:0/i-22:0/i-21:0) (SMP45878); Cardiolipin Biosynthesis CL(a-13:0/i-13:0/i-22:0/i-22:0) (SMP45879); Cardiolipin Biosynthesis CL(a-13:0/i-13:0/i-22:0/i-24:0) (SMP45880); Cardiolipin Biosynthesis CL(a-13:0/i-13:0/i-24:0/18:2(9Z,11Z)) (SMP45881); Cardiolipin Biosynthesis CL(a-13:0/i-13:0/i-24:0/a-13:0) (SMP45882); Cardiolipin Biosynthesis CL(a-13:0/i-13:0/i-24:0/a-15:0) (SMP45883); Cardiolipin Biosynthesis CL(a-13:0/i-13:0/i-24:0/a-17:0) (SMP45884); Cardiolipin Biosynthesis CL(a-13:0/i-13:0/i-24:0/a-21:0) (SMP45885); Cardiolipin Biosynthesis CL(a-13:0/i-13:0/i-24:0/a-25:0) (SMP45886); Cardiolipin Biosynthesis CL(a-13:0/i-13:0/i-24:0/i-12:0) (SMP45887); Cardiolipin Biosynthesis CL(a-13:0/i-13:0/i-24:0/i-13:0) (SMP45888); Cardiolipin Biosynthesis CL(a-13:0/i-13:0/i-24:0/i-14:0) (SMP45889); Cardiolipin Biosynthesis CL(a-13:0/i-13:0/i-24:0/i-15:0) (SMP45890); Cardiolipin Biosynthesis CL(a-13:0/i-13:0/i-24:0/i-16:0) (SMP45891); Cardiolipin Biosynthesis CL(a-13:0/i-13:0/i-24:0/i-17:0) (SMP45892); Cardiolipin Biosynthesis CL(a-13:0/i-13:0/i-24:0/i-18:0) (SMP45893); Cardiolipin Biosynthesis CL(a-13:0/i-13:0/i-24:0/i-19:0) (SMP45894); Cardiolipin Biosynthesis CL(a-13:0/i-13:0/i-24:0/i-20:0) (SMP45895); Cardiolipin Biosynthesis CL(a-13:0/i-13:0/i-24:0/i-21:0) (SMP45896); Cardiolipin Biosynthesis CL(a-13:0/i-13:0/i-24:0/i-22:0) (SMP45897); Cardiolipin Biosynthesis CL(a-13:0/i-13:0/i-24:0/i-24:0) (SMP45898); Cardiolipin Biosynthesis CL(a-13:0/i-14:0/18:2(9Z,11Z)/18:2(9Z,11Z)) (SMP45899); Cardiolipin Biosynthesis CL(a-13:0/i-14:0/18:2(9Z,11Z)/a-13:0) (SMP45900); Cardiolipin Biosynthesis CL(a-13:0/i-14:0/18:2(9Z,11Z)/a-15:0) (SMP45901); Cardiolipin Biosynthesis CL(a-13:0/i-14:0/18:2(9Z,11Z)/a-17:0) (SMP45902); Cardiolipin Biosynthesis CL(a-13:0/i-14:0/18:2(9Z,11Z)/a-25:0) (SMP45903); Cardiolipin Biosynthesis CL(a-13:0/i-14:0/18:2(9Z,11Z)/i-12:0) (SMP45904); Cardiolipin Biosynthesis CL(a-13:0/i-14:0/18:2(9Z,11Z)/i-13:0) (SMP45905); Cardiolipin Biosynthesis CL(a-13:0/i-14:0/18:2(9Z,11Z)/i-14:0) (SMP45906); Cardiolipin Biosynthesis CL(a-13:0/i-14:0/18:2(9Z,11Z)/i-15:0) (SMP45907); Cardiolipin Biosynthesis CL(a-13:0/i-14:0/18:2(9Z,11Z)/i-16:0) (SMP45908); Cardiolipin Biosynthesis CL(a-13:0/i-14:0/18:2(9Z,11Z)/i-17:0) (SMP45909); Cardiolipin Biosynthesis CL(a-13:0/i-14:0/18:2(9Z,11Z)/i-18:0) (SMP45910); Cardiolipin Biosynthesis CL(a-13:0/i-14:0/18:2(9Z,11Z)/i-19:0) (SMP45911); Cardiolipin Biosynthesis CL(a-13:0/i-14:0/18:2(9Z,11Z)/i-20:0) (SMP45912); Cardiolipin Biosynthesis CL(a-13:0/i-14:0/18:2(9Z,11Z)/i-21:0) (SMP45913); Cardiolipin Biosynthesis CL(a-13:0/i-14:0/18:2(9Z,11Z)/i-22:0) (SMP45914); Cardiolipin Biosynthesis CL(a-13:0/i-14:0/18:2(9Z,11Z)/i-24:0) (SMP45915); Cardiolipin Biosynthesis CL(a-13:0/i-14:0/a-13:0/18:2(9Z,11Z)) (SMP45916); Cardiolipin Biosynthesis CL(a-13:0/i-14:0/a-13:0/a-13:0) (SMP45917); Cardiolipin Biosynthesis CL(a-13:0/i-14:0/a-13:0/a-15:0) (SMP45918); Cardiolipin Biosynthesis CL(a-13:0/i-14:0/a-13:0/a-17:0) (SMP45919); Cardiolipin Biosynthesis CL(a-13:0/i-14:0/a-13:0/a-21:0) (SMP45920); Cardiolipin Biosynthesis CL(a-13:0/i-14:0/a-13:0/a-25:0) (SMP45921); Cardiolipin Biosynthesis CL(a-13:0/i-14:0/a-13:0/i-12:0) (SMP45922)

Protein: Glycerol-3-phosphate acyltransferase 1, mitochondrial (gene GPAM, UniProt Q9HCL2, HMDBP00838, locus 10q25.2); also called GPAT-1 (part 23 of 163)